ipbe_liver_stanway2019 (maureencarey/paradigm): Methane metabolism
Organism: an organism or community that the file does not name
4 reactions and 2 genes.

1. methanol:hydrogen-peroxide oxidoreductase, EC 1.11.1.6, 1.11.1.7, 1.11.1.21
   Hydrogen peroxide + Methanol ⇌ 2 H2O + Formaldehyde  (cytosol)
   Genes: PBANKA_1228000

2. 5,10-methylenetetrahydromethanopterin:glycine hydroxymethyltransferase, EC 2.1.2.1
   L-Serine + 5,6,7,8-Tetrahydromethanopterin ⇌ H2O + Glycine + 5,10-Methylenetetrahydromethanopterin  (cytosol)
   Genes: PBANKA_1450200

3. 5,10-methylenetetrahydromethanopterin:glycine hydroxymethyltransferase, EC 2.1.2.1
   L-Serine + 5,6,7,8-Tetrahydromethanopterin ⇌ H2O + Glycine + 5,10-Methylenetetrahydromethanopterin  (apicoplast)
   Genes: PBANKA_1450200

4. 5,10-methylenetetrahydromethanopterin:glycine hydroxymethyltransferase, EC 2.1.2.1
   L-Serine + 5,6,7,8-Tetrahydromethanopterin ⇌ H2O + Glycine + 5,10-Methylenetetrahydromethanopterin  (mitochondria)
   Genes: PBANKA_1450200

Genes: PBANKA_1228000, PBANKA_1450200